One subsystem of AGORA2 Staphylococcus aureus M0237, a genome-scale metabolic model of Staphylococcus aureus M0237, version 2.01: 10 reactions and 10 genes.

- L-Glutamate 1-semialdehyde ⇌ 5-Amino-4-oxopentanoate in the cytosol. glutamate-1-semialdehyde aminotransferase (EC 5.4.3.8), encoded by SY5_RS12670 or SY5_RS13810.
- 2 5-Amino-4-oxopentanoate → 2 H2O + H+ + Porphobilinogen in the cytosol. Porphobilinogen Synthase (EC 4.2.1.24), encoded by SY5_RS12675.
- H2O + 4 Porphobilinogen → Hydroxymethylbilane + 4 Ammonium in the cytosol. Hydroxymethylbilane Synthase (EC 2.5.1.61, 4.3.1.8), encoded by SY5_RS12685.
- Hydroxymethylbilane → H2O + Uroporphyrinogen III in the cytosol. Uroporphyrinogen-Iii Synthase (EC 4.2.1.75), encoded by SY5_RS12680.
- 4 H+ + Uroporphyrinogen III → 4 CO2 + Coproporphyrinogen III in the cytosol. Uroporphyrinogen Decarboxylase (Uroporphyrinogen Iii) (EC 4.1.1.37), encoded by SY5_RS13510.
- Coproporphyrinogen III + 2 H+ + O2 → 2 CO2 + 2 H2O + Protoporphyrinogen IX in the cytosol. Coproporphyrinogen Oxidase (O2 Required) (EC 1.3.3.3), encoded by SY5_RS12275.
- 3 O2 + 2 Protoporphyrinogen IX → 6 H2O + 2 Protoporphyrin in the cytosol. protoporphyrin hydrolase (EC 1.3.3.4), encoded by SY5_RS13500.
- Fe2+ + Protoporphyrin → 2 H+ + Protoheme in the cytosol. Ferrochelatase, Cytosol, encoded by SY5_RS13505.
- Farnesyl diphosphate + H2O + Protoheme → Heme O + Diphosphate in the cytosol. Heme O synthase (EC 2.5.1.-), encoded by SY5_RS09650.
- UroporphyrinogenI + 4 H+ → 4 CO2 + Coproporphyrinogen I in the cytosol. uroporphyrinogen decarboxylase (uroporphyrinogen I) (EC 4.1.1.37), encoded by SY5_RS13510.

Genes: SY5_RS12275, SY5_RS13505, SY5_RS12670, SY5_RS13810, SY5_RS09650, SY5_RS12685, SY5_RS12675, SY5_RS13500, SY5_RS12680, SY5_RS13510

Subsystem: Heme synthesis